Idiomarina_loihiensis_L2TR_SEED_model (yw595/SEED): Arginine Biosynthesis
Organism: Idiomarina loihiensis L2TR
8 reactions and 7 genes.

1. N2-Acetyl-L-ornithine:2-oxoglutarate aminotransferase (rxn01637), EC 2.6.1.11
   2-Oxoglutarate + N-Acetylornithine <=> L-Glutamate + 2-Acetamido-5-oxopentanoate  (cytosol)
   Genes: peg.2305

2. Acetyl-CoA:L-glutamate N-acetyltransferase (rxn00192), EC 2.3.1.1
   Acetyl-CoA + L-Glutamate => CoA + H+ + N-Acetyl-L-glutamate  (cytosol)
   Genes: peg.577

3. ATP:N-acetyl-L-glutamate 5-phosphotransferase (rxn01917), EC 2.7.2.8
   ATP + H+ + N-Acetyl-L-glutamate <=> ADP + n-acetylglutamyl-phosphate  (cytosol)
   Genes: peg.550

4. N-Acetyl-L-glutamate-5-semialdehyde:NADP+ 5-oxidoreductase (rxn02465), EC 1.2.1.38
   NADPH + n-acetylglutamyl-phosphate => NADP + Phosphate + 2-Acetamido-5-oxopentanoate  (cytosol)
   Genes: peg.549

5. N2-Acetyl-L-ornithine amidohydrolase (rxn00469), EC 3.5.1.16
   H2O + N-Acetylornithine <=> Acetate + Ornithine  (cytosol)
   Genes: peg.548

6. Carbamoyl-phosphate:L-ornithine carbamoyltransferase (rxn01019), EC 2.1.3.3
   Ornithine + Carbamoylphosphate => Phosphate + 2 H+ + Citrulline  (cytosol)
   Genes: peg.576

7. L-Citrulline:L-aspartate ligase (AMP-forming) (rxn01434), EC 6.3.4.5
   ATP + L-Aspartate + Citrulline <=> PPi + AMP + L-Argininosuccinate  (cytosol)
   Genes: peg.622

8. N-(L-Argininosuccinate) arginie-lyase (rxn00802), EC 4.3.2.1
   L-Argininosuccinate <=> L-Arginine + Fumarate  (cytosol)
   Genes: peg.577